Saccharomyces_cerevisiae_(baker's_yeast)_SEED_model (yw595/SEED): Glutathione metabolism
Organism: Saccharomyces cerevisiae
4 reactions and 6 genes.
The model file names no subsystems; reactions are grouped by the subsystem or pathway that their identifiers have in BiGG, VMH, KEGG or MetaCyc, so a group may be only a fragment of its pathway.

reaction | equation | compartment | EC | gene rule | PMID
rxn00646: L-Glutamate:L-cysteine gamma-ligase (ADP-forming) | ATP + L-Glutamate + L-Cysteine -> ADP + Phosphate + H+ + gamma-Glutamylcysteine | cytosol | 6.3.2.2 | GSH1 | -
rxn00351: gamma-L-Glutamyl-L-cysteine:glycine ligase (ADP-forming) | ATP + Glycine + gamma-Glutamylcysteine -> ADP + Phosphate + GSH + H+ | cytosol | 6.3.2.3 | GSH2 | -
rxn00086: glutathione:NADP+ oxidoreductase | NADP + 2 GSH <-> NADPH + H+ + Oxidized glutathione | cytosol | 1.8.1.7 | GLR1 | -
rxn00205: Glutathione:hydrogen-peroxide oxidoreductase | H2O2 + 2 GSH -> 2 H2O + Oxidized glutathione | cytosol | 1.11.1.9 | (GPX1) or (GPX2) or (HYR1) | -